thiazole component of thiamine diphosphate biosynthesis II in Bacteroides caecimuris
Subsystem of I48 (AGStecher/OMM12-Resource), a genome-scale metabolic model of Bacteroides caecimuris. It holds 5 reactions and 5 genes.

- Pyruvate + H+ + Glyceraldehyde3-phosphate -> CO2 + 1-deoxy-D-xylulose5-phosphate in the cytosol. 1-Deoxy-D-xylulose-5-phosphate pyruvate-lyase (carboxylating) (EC 2.2.1.7, 4.1.3.37), encoded by QQR17057_1 or QQR18648_1.
- 1-deoxy-D-xylulose5-phosphate + C-terminal Gly-NH-CH(2)-C(O)SH residue + Iminoglycine -> 2 H2O + C-terminal Gly-Gly residue + (2R,5Z)-4-methyl-5-[2-(phosphonatooxy)ethylidene]-2,5-dihydro-1,3-thiazole-2-carboxylate in the cytosol. thiazole synthase (EC 2.8.1.10), encoded by QQR17358_1.
- ATP + C-terminal Gly-Gly residue -> PPi + Adenylated-ThiS-Proteins in the cytosol. ATP:[ThiS] adenylyltransferase (EC 2.7.7.73), encoded by QQR17355_1.
- 2 Reducedferredoxin + a ThiI persulfide + Adenylated-ThiS-Proteins -> AMP + 2 Oxidizedferredoxin + a [ThiI sulfur-carrier protein]-L-cysteine + C-terminal Gly-NH-CH(2)-C(O)SH residue in the cytosol. RXN-9788 (EC 2.8.1.7), encoded by QQR19125_1.
- L-Cysteine + a [ThiI sulfur-carrier protein]-L-cysteine -> L-Alanine + a ThiI persulfide in the cytosol. RXN-9787 (EC 2.8.1.7), encoded by QQR19125_1.